One subsystem of SRR9220190.asm1 (Gibbons-Lab/2021_microbiome_course_data), a genome-scale metabolic model of an organism or community that the file does not name: 23 reactions.
The model file names no subsystems; reactions are grouped by the subsystem or pathway that their identifiers have in BiGG, VMH, KEGG or MetaCyc, so a group may be only a fragment of its pathway.

- 1,4-alpha-D-glucan [extracellular space] -> 1,4-alpha-D-glucan [periplasm]. 1,4-alpha-D-glucan transport via diffusion (extracellular to periplasm) irreversible (EC 2.4.1.161), no gene assigned. MetaNetX MNXR94694.
- 2,5-diketo-D-gluconate [extracellular space] <-> 2,5-diketo-D-gluconate [periplasm]. 2 5 diketo D gluconate transport via diffusion  extracellular to periplasm, no gene assigned.
- 2-Dehydro-D-gluconate [extracellular space] <-> 2-Dehydro-D-gluconate [periplasm]. Ketogluconate transport via diffusion  extracellular to periplasm, no gene assigned. MetaNetX MNXR94791.
- 3-Methylbutanoic acid [extracellular space] <-> 3-Methylbutanoic acid [periplasm]. 3-methylbutanoic acid transport via diffusion (extracellular to periplasm), no gene assigned. MetaNetX MNXR94918.
- 3,4-Dihydroxybenzoate [extracellular space] <-> 3,4-Dihydroxybenzoate [periplasm]. Protocatechuate outher membrane transport, no gene assigned. MetaNetX MNXR94985.
- 4-aminobenzoyl-glutamate [extracellular space] <-> 4-aminobenzoyl-glutamate [periplasm]. P-aminobenzoyl glutamate transport via diffusion (extracellular to periplasm), no gene assigned.
- 4-Hydroxybenzoate [extracellular space] <-> 4-Hydroxybenzoate [periplasm]. 4-Hydroxybenzoate transport (extracellular), no gene assigned. MetaNetX MNXR95013.
- 4 Oxopentanoate [extracellular space] <-> 4 Oxopentanoate [periplasm]. 4 Oxopentanoate transport via diffusion, no gene assigned.
- 5-Aminopentanoate [extracellular space] <-> 5-Aminopentanoate [periplasm]. D amino valeric acid transport via diffusion  extracellular to periplasm, no gene assigned.
- Adenosine [extracellular space] <-> Adenosine [periplasm]. Adenosine transport via diffusion (extracellular to periplasm), no gene assigned. MetaNetX MNXR95460.
- Cellulose (n=4 repeating units) [periplasm] -> Cellulose (n=4 repeating units) [extracellular space]. Cellulose export system, no gene assigned.
- Deoxyadenosine [extracellular space] <-> Deoxyadenosine [periplasm]. Deoxyadenosine transport via diffusion (extracellular to periplasm), no gene assigned. MetaNetX MNXR97081.
- Deoxycytidine [extracellular space] <-> Deoxycytidine [periplasm]. Deoxycytidine transport via diffusion (extracellular to periplasm), no gene assigned. MetaNetX MNXR97208.
- Deoxyuridine [extracellular space] <-> Deoxyuridine [periplasm]. Deoxyuridine transport via diffusion (extracellular to periplasm), no gene assigned. MetaNetX MNXR97819.
- Fe(III)dicitrate [extracellular space] + H+ [periplasm] -> Fe(III)dicitrate [periplasm] + H+ [cytosol]. Ferric-dicitrate transport via ton system (extracellular), no gene assigned. MetaNetX MNXR99509.
- Fe-enterobactin [extracellular space] + H+ [periplasm] -> Fe-enterobactin [periplasm] + H+ [cytosol]. Fe-enterobactin transport via ton system (extracellular), no gene assigned. MetaNetX MNXR99549.
- Bicarbonate [extracellular space] <-> Bicarbonate [periplasm]. Bicarbonate transport via diffusion (extracellular to periplasm), no gene assigned. Rhea 28695, 28696; MetaNetX MNXR100484.
- Indole 3 acetate [periplasm] <-> Indole 3 acetate [extracellular space]. Indole 3 acetate transport  exterior, no gene assigned.
- Inosine [extracellular space] <-> Inosine [periplasm]. Inosine transport via diffusion (extracellular to periplasm), no gene assigned. MetaNetX MNXR100849.
- Maltose [extracellular space] -> Maltose [periplasm]. MaltoseMaltotriose transport via diffusion (extracellular to periplasm) irreversible, no gene assigned. Rhea 33171, 33172; MetaNetX MNXR101364.
- H+ [periplasm] + Salmochelin-S4-Fe-III [extracellular space] -> H+ [cytosol] + Salmochelin-S4-Fe-III [periplasm]. Salmochelin S4 Fe III transport via ton system extracellular, no gene assigned. MetaNetX MNXR104258.
- 2 4 6 Trinitrotoluene [extracellular space] -> 2 4 6 Trinitrotoluene [periplasm]. Trinitrotoluene transport via diffusion  extracellular to periplasm  irreversible, no gene assigned.
- Uridine [extracellular space] <-> Uridine [periplasm]. Uridine transport via diffusion (extracellular to periplasm), no gene assigned. MetaNetX MNXR105165.

Subsystem: Transport, Outer Membrane